inosine-5'-phosphate biosynthesis II in Ectocarpus
Subsystem of phaeogem Ectocarpus sp3 FEMALE, a genome-scale metabolic model of Ectocarpus. It holds 5 reactions and 8 genes.

reaction | equation | compartment | EC | gene rule | PMID
AIRCARBOXY-RXN: 1-(5-Phospho-D-ribosyl)-5-amino-4-imidazolecarboxylate carboxy-lyase | 5-amino-1-(5-phospho-D-ribosyl)imidazole-4-carboxylate + 2 H+ <=> 5-amino-1-(5-phospho-β-D-ribosyl)imidazole + CO2 | cytosol | - | (Ecto_sp3_F_contig23175_7022_1) or (Ecto_sp3_F_contig43393_11359_1) or (Ecto_sp3_F_contig43393_11359_1 and Ecto_sp3_F_contig23175_7022_1) | -
IMPCYCLOHYDROLASE-RXN: IMP 1,2-hydrolase (decyclizing) | IMP + H2O <=> 5-formamido-1-(5-phospho-D-ribosyl)-imidazole-4-carboxamide | cytosol | - | (Ecto_sp3_F_contig506_12585_1) or (Ecto_sp3_F_contig13722_2760_1) or (Ecto_sp3_F_contig506_12585_1 and Ecto_sp3_F_contig13722_2760_1) | -
AICARTRANSFORM-RXN: 10-Formyltetrahydrofolate:5'-phosphoribosyl-5-amino-4- | an N10-formyltetrahydrofolate + 5-amino-1-(5-phospho-D-ribosyl)imidazole-4-carboxamide <=> a tetrahydrofolate + 5-formamido-1-(5-phospho-D-ribosyl)-imidazole-4-carboxamide | cytosol | - | (Ecto_sp3_F_contig506_12585_1 and Ecto_sp3_F_contig13722_2760_1) or (Ecto_sp3_F_contig13722_2760_1) or (Ecto_sp3_F_contig506_12585_1) | -
SAICARSYN-RXN: 1-(5-Phosphoribosyl)-5-amino-4-carboxyimidazole:L-aspartate ligase | ATP + 5-amino-1-(5-phospho-D-ribosyl)imidazole-4-carboxylate + L-aspartate => H+ + ADP + phosphate + 5'-phosphoribosyl-4-(N-succinocarboxamide)-5-aminoimidazole | cytosol | - | (Ecto_sp3_F_contig7318_15452_1) or (Ecto_sp3_F_contig43393_11359_1 and Ecto_sp3_F_contig23175_7022_1) or (Ecto_sp3_F_contig23175_7022_1) | -
AICARSYN-RXN: 1-(5'-Phosphoribosyl)-5-amino-4-(N-succinocarboxamide)-imidazole | 5'-phosphoribosyl-4-(N-succinocarboxamide)-5-aminoimidazole => fumarate + 5-amino-1-(5-phospho-D-ribosyl)imidazole-4-carboxamide | cytosol | - | (Ecto_sp3_F_contig3775_10381_1) or (Ecto_sp3_F_contig6699_14761_1) or (Ecto_sp3_F_contig4144_11036_1) | -